Organism: Bos taurus
Category: Metabolic
Propagated by homology from PW044085

Summary
A triglyceride (TG, triacylglycerol, TAG, or triacylglyceride) is an ester derived from glycerol and three fatty acids. Triglycerides are the main constituents of body fat in humans and other animals, as well as vegetable fat. They are also present in the blood to enable the bidirectional transference of adipose fat and blood glucose from the liver, and are a major component of human skin oils. (Wikipedia) De novo biosynthesis of triglycerides is also known as the phosphatidic acid pathway, and it is mainly associated with the liver and adipose tissue. All membrane-localized enzymes are coloured dark green in the image. First, dihydroxyacetone phosphate (or glycerone phosphate) from glycolysis is used by the cytosolic enzyme glycerol-3-phosphate dehydrogenase [NAD(+)] to synthesize sn-glycerol 3-phosphate. Second, the mitochondrial outer membrane enzyme glycerol-3-phosphate acyltransferase esterifies an acyl-group to the sn-1 position of sn-glycerol 3-phosphate to form 1-acyl-sn-glycerol 3-phosphate (lysophosphatidic acid or LPA). The next three steps are localized to the endoplasmic reticulum membrane. The enzyme 1-acyl-sn-glycerol-3-phosphate acyltransferase converts LPA into phosphatidic acid (1,2-diacyl-sn-glycerol 3-phosphate) by esterifying an acyl-group to the sn-2 position of the glycerol backbone. Next, magnesium-dependent phosphatidate phosphatase catalyzes the conversion of phosphatidic acid into diacylglycerol. Last, the enzyme diacylglycerol O-acyltransferase synthesizes triacylglycerol from diacylglycerol and a fatty acyl-CoA.

Reactions among these elements
1. Dihydroxyacetone phosphate + NADH => Glycerol 3-phosphate + NAD; catalyst: Glycerol-3-phosphate dehydrogenase [NAD(+)], cytoplasmic (GPD1)
2. Isotetracosanoyl-CoA + Glycerol 3-phosphate => Coenzyme A + LysoPA(i-24:0/0:0); catalyst: Glycerol-3-phosphate acyltransferase (GNPAT)
3. LysoPA(i-24:0/0:0) + Isononadecanoyl-CoA => Coenzyme A + PA(i-24:0/i-19:0); catalyst: 1-Acyl-sn-glycerol-3-phosphate acyltransferase
4. PA(i-24:0/i-19:0) + Water => DG(i-24:0/i-19:0/0:0) + Phosphate; catalyst: Phosphatidate phosphatase

Proteins
Glycerol-3-phosphate dehydrogenase [NAD(+)], cytoplasmic (GPD1, Q5EA88)

Metabolites
Coenzyme A; DG(i-24:0/i-19:0/0:0); Dihydroxyacetone phosphate; Glycerol 3-phosphate; Hydrogen Ion; Isononadecanoyl-CoA; Isotetracosanoyl-CoA; LysoPA(i-24:0/0:0); NAD; NADH; PA(i-24:0/i-19:0); Phosphate; TG(i-24:0/i-19:0/16:0); Water

Pathway: De Novo Triacylglycerol Biosynthesis TG(i-24:0/i-19:0/16:0) (PW167966)